Reactions with no subsystem in an organism or community that the file does not name (part 3 of 5)
Subsystem of model_updatedBiggDatabase (BioSystemsUM/bit-analysis), a genome-scale metabolic model of an organism or community that the file does not name. It holds 655 reactions and 438 genes.

236. gdpofuc c+h c+nadph c→gdpfuc c+nadp c, EC 1.1.1.271
   gdpofuc c GDP-4-oxo-L-fucose + h c H+ + nadph c Nicotinamide adenine dinucleotide phosphate - reduced => nadp c Nicotinamide adenine dinucleotide phosphate + gdpfuc c GDP-L-fucose  (cytosol)
   Genes: NP_216028

237. nadp c+3hbutACP c⇌actACP c+h c+nadph c
   nadp c Nicotinamide adenine dinucleotide phosphate + 3hbutACP c (R)-3-Hydroxybutanoyl-[acyl-carrier protein] <=> actACP c Acetoacetyl-ACP + h c H+ + nadph c Nicotinamide adenine dinucleotide phosphate - reduced  (cytosol)
   Genes: NP_217373 or NP_218019 or NP_217601 or NP_215999 or NP_216060 or NP_215442 or NP_218047 or NP_215201 or YP_177905 or NP_215283 or NP_216230 or NP_215660 or NP_215866 or NP_216457 or NP_216444 or NP_216381 or NP_218065 or NP_218076 or NP_215566 or NP_218066 or NP_215761 or NP_214662 or NP_217266 or NP_216518

238. cdec3eACP c+h c+malACP c→3ocddec5eACP c+ACP c+co2 c, EC 2.3.1.41
   h c H+ + malACP c Malonyl-[acyl-carrier protein] + cdec3eACP c Cis-dec-3-enoyl-[acyl-carrier protein] (n-C10:1) => co2 c CO2 CO2 + ACP c Acyl carrier protein + 3ocddec5eACP c 3-oxo-cis-dodec-5-enoyl-[acyl-carrier protein]  (cytosol)
   Genes: NP_216761 or NP_216762 or NP_216898 or NP_215696 or NP_217463 or NP_215047

239. 3ocddec5eACP c+h c+nadph c→3hcddec5eACP c+nadp c, EC 1.1.1.100
   h c H+ + nadph c Nicotinamide adenine dinucleotide phosphate - reduced + 3ocddec5eACP c 3-oxo-cis-dodec-5-enoyl-[acyl-carrier protein] => nadp c Nicotinamide adenine dinucleotide phosphate + 3hcddec5eACP c (R)-3-hydroxy-cis-dodec-5-enoyl-[acyl-carrier protein]  (cytosol)
   Genes: NP_217373 or NP_218019 or NP_215999 or NP_215442 or NP_218047 or NP_215201 or YP_177905 or NP_215283 or NP_216230 or NP_215660 or NP_215866 or NP_216457 or NP_216444 or NP_218065 or NP_218076 or NP_218066 or NP_214662 or NP_217266 or NP_216518

240. acald c+h2o c+nadp c→ac c+2.0h c+nadph c, EC 1.2.1.5, 1.2.1.4
   acald c Acetaldehyde + nadp c Nicotinamide adenine dinucleotide phosphate + h2o c H2O H2O => ac c Acetate + 2 h c H+ + nadph c Nicotinamide adenine dinucleotide phosphate - reduced  (cytosol)
   Genes: NP_214737 or NP_215282 or NP_214748 or NP_214661

241. dhor S c+h2o c⇌cbasp c+h c, EC 3.5.2.3
   dhor S c (S)-Dihydroorotate + h2o c H2O H2O <=> h c H+ + cbasp c N-Carbamoyl-L-aspartate  (cytosol)
   Genes: NP_215897

242. 2.0h c+2.0o2 c→h2o2 c
   2 h c H+ + 2 o2 c O2 O2 => h2o2 c Hydrogen peroxide  (cytosol)
   Genes: NP_218363

243. akg c+h c→co2 c+sucsal c, EC 4.1.1.71
   akg c 2-Oxoglutarate + h c H+ => sucsal c Succinic semialdehyde + co2 c CO2 CO2  (cytosol)
   Genes: NP_214632 or NP_216336 or YP_177917 or NP_217987

244. coa c+3opimcoa c⇌accoa c+5.0h c+glutcoa c, EC 2.3.1.16
   3opimcoa c 3-Oxopimeloyl-CoA + coa c Coenzyme A <=> accoa c Acetyl-CoA + 5 h c H+ + glutcoa c Glutaryl-CoA mitochondria  (cytosol)
   Genes: NP_218073 or NP_218063 or NP_215374 or NP_215839 or NP_214757 or NP_215590

245. accoa c+occoa c⇌3odcoa c+coa c, EC 2.3.1.9, 2.3.1.16
   accoa c Acetyl-CoA + occoa c Octanoyl-CoA (n-C8:0CoA) <=> 3odcoa c 3-Oxodecanoyl-CoA + coa c Coenzyme A  (cytosol)
   Genes: NP_218073 or NP_218063 or NP_215374 or NP_215839 or NP_214757 or NP_215590

246. 3odcoa c+h c+nadh c⇌3hdcoa c+nad c, EC 1.1.1.211, 1.1.1.35
   h c H+ + nadh c Nicotinamide adenine dinucleotide - reduced + 3odcoa c 3-Oxodecanoyl-CoA <=> nad c Nicotinamide adenine dinucleotide + 3hdcoa c (S)-3-Hydroxydecanoyl-CoA  (cytosol)
   Genes: NP_214982 or YP_177829

247. h2o c+imp c+nad c→h c+nadh c+xmp c, EC 1.1.1.205
   imp c IMP C10H11N4O8P + nad c Nicotinamide adenine dinucleotide + h2o c H2O H2O => h c H+ + nadh c Nicotinamide adenine dinucleotide - reduced + xmp c Xanthosine 5'-phosphate  (cytosol)
   Genes: NP_216359 or NP_217927 or NP_217928

248. 4.0h c+uppg1 c⇌4.0co2 c+cpppg1 c, EC 4.1.1.37
   4 h c H+ + uppg1_c_Uroporphyrinogen I <=> cpppg1 c Coproporphyrinogen I + 4 co2 c CO2 CO2  (cytosol)
   Genes: NP_217194

249. 5fthf c+h c→h2o c+methf c, EC 2.1.2.10
   h c H+ + 5fthf c 5-Formyltetrahydrofolate => h2o c H2O H2O + methf c 5,10-Methenyltetrahydrofolate  (cytosol)
   Genes: NP_216727

250. h c+thrp c→co2 c+applp c, EC 4.1.1.81
   h c H+ + thrp c L-Threonine O-3-phosphate => applp c D-1-Aminopropan-2-ol O-phosphate + co2 c CO2 CO2  (cytosol)
   Genes: YP_177823 or NP_218289 or NP_216747

251. atp c+adcobhex c+applp c→adocbip c+adp c+h c+pi c, EC 6.3.1.10
   applp c D-1-Aminopropan-2-ol O-phosphate + adcobhex c Adenosyl-cobyric acid + atp c ATP C10H12N5O13P3 => pi c Phosphate + adp c ADP C10H12N5O10P2 + h c H+ + adocbip c Adenosyl cobinamide phosphate  (cytosol)
   Genes: NP_216752

252. 7.0h c+no2 c+6.0fdxrd c→2.0h2o c+nh3 c+6.0fdxo 2 2 c
   7 h c H+ + 6 fdxrd c Reduced ferredoxin + no2 c Nitrite => 2 h2o c H2O H2O + nh3 c Ammonia + 6 fdxo 2 2 c Oxidized ferredoxin  (cytosol)
   Genes: NP_216907

253. atp c+utp c+nh3 c→adp c+ctp c+h c+pi c
   utp c UTP C9H11N2O15P3 + atp c ATP C10H12N5O13P3 + nh3 c Ammonia => pi c Phosphate + adp c ADP C10H12N5O10P2 + h c H+ + ctp c CTP C9H12N3O14P3  (cytosol)
   Genes: NP_216215

254. 4ppan c+ctp c+cys L c→4ppcys c+cmp c+h c+ppi c, EC 6.3.2.5
   4ppan c D-4'-Phosphopantothenate + ctp c CTP C9H12N3O14P3 + cys L c L-Cysteine => h c H+ + cmp c CMP C9H12N3O8P + ppi c Diphosphate + 4ppcys c N-((R)-4-Phosphopantothenoyl)-L-cysteine  (cytosol)
   Genes: NP_215907

255. 4ppcys c+h c→co2 c+pan4p c, EC 4.1.1.36
   h c H+ + 4ppcys c N-((R)-4-Phosphopantothenoyl)-L-cysteine => pan4p c Pantetheine 4'-phosphate + co2 c CO2 CO2  (cytosol)
   Genes: NP_215907

256. atp c+h c+pan4p c→dpcoa c+ppi c, EC 2.7.7.3
   pan4p c Pantetheine 4'-phosphate + h c H+ + atp c ATP C10H12N5O13P3 => ppi c Diphosphate + dpcoa c Dephospho-CoA  (cytosol)
   Genes: NP_217481

257. h c+ps181 c→co2 c+pe181 c, EC 4.1.1.65
   h c H+ + ps181 c Phosphatidylserine (dioctadec-11-enoyl, n-C18:1) => co2 c CO2 CO2 + pe181 c Phosphatidylethanolamine (dioctadec-11-enoyl, n-C18:1)  (cytosol)
   Genes: NP_214951

258. h c+h2o c+iasp c→nh4 c+oaa c
   h c H+ + iasp c Iminoaspartate + h2o c H2O H2O => oaa c Oxaloacetate + nh4 c Ammonium  (cytosol)
   Genes: NP_214762 or NP_216111 or NP_217835 or NP_216068

259. atp c+nh4 c+xmp c→amp c+gmp c+2.0h c+ppi c, EC 6.3.5.2
   atp c ATP C10H12N5O13P3 + nh4 c Ammonium + xmp c Xanthosine 5'-phosphate => amp c AMP C10H12N5O7P + 2 h c H+ + gmp c GMP C10H12N5O8P + ppi c Diphosphate  (cytosol)
   Genes: NP_217913

260. atp c+gmp c⇌adp c+gdp c, EC 2.7.4.8
   gmp c GMP C10H12N5O8P + atp c ATP C10H12N5O13P3 <=> adp c ADP C10H12N5O10P2 + gdp c GDP C10H12N5O11P2  (cytosol)
   Genes: NP_215905

261. atp c+gly c+pram c⇌adp c+gar c+h c+pi c, EC 6.3.4.13
   gly c Glycine + pram c 5-Phospho-beta-D-ribosylamine + atp c ATP C10H12N5O13P3 <=> pi c Phosphate + adp c ADP C10H12N5O10P2 + h c H+ + gar c N1-(5-Phospho-D-ribosyl)glycinamide  (cytosol)
   Genes: NP_215286

262. h c+nadph c+t3c11vaceACP c→nadp c+octeACP c, EC 1.3.1.10
   h c H+ + nadph c Nicotinamide adenine dinucleotide phosphate - reduced + t3c11vaceACP c Trans-3-cis-11-vacceoyl-[acyl-carrier protein] => nadp c Nicotinamide adenine dinucleotide phosphate + octeACP c Cis-octadec-11-enoyl-[acyl-carrier protein] (n-C18:1)  (cytosol)
   Genes: NP_216000

263. akg c+gln L c+2.0h c+2.0fdxrd c→2.0glu L c+2.0fdxo 2 2 c, EC 1.4.7.1
   akg c 2-Oxoglutarate + 2 h c H+ + 2 fdxrd c Reduced ferredoxin + gln L c L-Glutamine => 2 glu L c L-Glutamate + 2 fdxo 2 2 c Oxidized ferredoxin  (cytosol)
   Genes: NP_218376

264. atp c+glu L c+nh4 c→adp c+gln L c+h c+pi c, EC 6.3.1.2
   glu L c L-Glutamate + atp c ATP C10H12N5O13P3 + nh4 c Ammonium => pi c Phosphate + adp c ADP C10H12N5O10P2 + h c H+ + gln L c L-Glutamine  (cytosol)
   Genes: NP_216738 or NP_216736 or NP_217376

265. 4.0atp c+4.0gln L c+4.0h2o c+adcobdam c→4.0adp c+4.0glu L c+4.0h c+4.0pi c+adcobhex c, EC 6.3.5.10
   4 atp c ATP C10H12N5O13P3 + 4 h2o c H2O H2O + adcobdam c Adenosyl cobyrinate diamide + 4 gln L c L-Glutamine => 4 pi c Phosphate + 4 adp c ADP C10H12N5O10P2 + 4 h c H+ + 4 glu L c L-Glutamate + adcobhex c Adenosyl-cobyric acid  (cytosol)
   Genes: YP_177703

266. appl c+atp c+adcobhex c→adocbi c+adp c+h c+pi c, EC 6.3.1.10
   adcobhex c Adenosyl-cobyric acid + appl c 1-Aminopropan-2-ol + atp c ATP C10H12N5O13P3 => pi c Phosphate + adp c ADP C10H12N5O10P2 + h c H+ + adocbi c Adenosyl cobinamide  (cytosol)
   Genes: NP_216752

267. h c+pyr c+thmpp c→co2 c+2ahethmpp c
   h c H+ + pyr c Pyruvate + thmpp c Thiamine diphosphate => co2 c CO2 CO2 + 2ahethmpp_c_2-(alpha-Hydroxyethyl)thiamine diphosphate  (cytosol)

268. 2obut c+2ahethmpp c→2ahbut c+thmpp c
   2obut c 2-Oxobutanoate + 2ahethmpp_c_2-(alpha-Hydroxyethyl)thiamine diphosphate => thmpp c Thiamine diphosphate + 2ahbut c (S)-2-Aceto-2-hydroxybutanoate  (cytosol)

269. 2.0h c+pyr c+thmpp c→co2 c+2hetdp c
   2 h c H+ + pyr c Pyruvate + thmpp c Thiamine diphosphate => co2 c CO2 CO2 + 2hetdp_c_2-(alpha-Hydroxyethyl)thiamine diphosphate  (cytosol)

270. pyr c+2hetdp c→alac S c+h c+thmpp c
   2hetdp_c_2-(alpha-Hydroxyethyl)thiamine diphosphate + pyr c Pyruvate => h c H+ + thmpp c Thiamine diphosphate + alac S c (S)-2-Acetolactate  (cytosol)

271. dhap c+h c+nadh c→glyc3p c+nad c, EC 1.1.1.94, 1.1.1.8
   h c H+ + nadh c Nicotinamide adenine dinucleotide - reduced + dhap c Dihydroxyacetone phosphate => glyc3p c Glycerol 3-phosphate + nad c Nicotinamide adenine dinucleotide  (cytosol)
   Genes: NP_215078 or NP_217498

272. cdpdhdecg c+glyc3p c→cmp c+h c+pgp160 c, EC 2.7.8.5
   cdpdhdecg c CDP-1,2-dihexadecanoylglycerol + glyc3p c Glycerol 3-phosphate => h c H+ + cmp c CMP C9H12N3O8P + pgp160 c Phosphatidylglycerophosphate (dihexadecanoyl, n-C16:0)  (cytosol)
   Genes: NP_217262

273. h c+h2mb4p c+nadh c→h2o c+ipdp c+nad c, EC 1.17.1.2
   h c H+ + nadh c Nicotinamide adenine dinucleotide - reduced + h2mb4p c 1-hydroxy-2-methyl-2-(E)-butenyl 4-diphosphate => nad c Nicotinamide adenine dinucleotide + ipdp c Isopentenyl diphosphate + h2o c H2O H2O  (cytosol)
   Genes: YP_177967 or YP_177788

274. ipdp c+decdp c→ppi c+udcpdp c
   decdp c All trans Decaprenyl diphosphate + ipdp c Isopentenyl diphosphate => ppi c Diphosphate + udcpdp c Undecaprenyl diphosphate  (cytosol)
   Genes: NP_215602 or NP_216877

275. h2o c+udcpdp c→h c+pi c+udcpp c
   udcpdp c Undecaprenyl diphosphate + h2o c H2O H2O => pi c Phosphate + h c H+ + udcpp c Undecaprenyl phosphate  (cytosol)
   Genes: NP_216652

276. h c+ps160 c→co2 c+pe160 c, EC 4.1.1.65
   ps160 c Phosphatidylserine (dihexadecanoyl, n-C16:0) + h c H+ => pe160 c Phosphatidylethanolamine (dihexadecanoyl, n-C16:0) + co2 c CO2 CO2  (cytosol)
   Genes: NP_214951

277. dttp c+g1p c+h c→dtdpglu c+ppi c, EC 2.7.7.24
   h c H+ + g1p c D-Glucose 1-phosphate + dttp c DTTP C10H13N2O14P3 => ppi c Diphosphate + dtdpglu c DTDPglucose  (cytosol)
   Genes: NP_214848 or YP_177951

278. dtdpglu c→dtdp4d6dg c+h2o c, EC 4.2.1.46
   dtdpglu c DTDPglucose => dtdp4d6dg c DTDP-4-dehydro-6-deoxy-D-glucose + h2o c H2O H2O  (cytosol)
   Genes: NP_215015 or NP_217981 or YP_178015

279. dtdp4d6dg c→dtdp4d6dm c, EC 5.1.3.13
   dtdp4d6dg c DTDP-4-dehydro-6-deoxy-D-glucose => dtdp4d6dm c DTDP-4-dehydro-6-deoxy-L-mannose  (cytosol)
   Genes: NP_217982

280. dtdp4d6dm c+h c+nadph c→dtdprmn c+nadp c, EC 1.1.1.133
   dtdp4d6dm c DTDP-4-dehydro-6-deoxy-L-mannose + h c H+ + nadph c Nicotinamide adenine dinucleotide phosphate - reduced => nadp c Nicotinamide adenine dinucleotide phosphate + dtdprmn c DTDP-L-rhamnose  (cytosol)
   Genes: NP_217783

281. dtdpglu c⇌dtdpgal c
   dtdpglu c DTDPglucose <=> dtdpgal c Dtdp-galactose  (cytosol)
   Genes: NP_215015 or YP_178015

282. dtdpglu c→h2o c+46dd4odtdpglc c
   dtdpglu c DTDPglucose => 46dd4odtdpglc c DTDP-4-oxo-6-deoxy-D-glucose + h2o c H2O H2O  (cytosol)
   Genes: NP_215015 or NP_217981 or YP_178015 or NP_214626

283. 46dd4odtdpglc c→dtdprham c
   46dd4odtdpglc c DTDP-4-oxo-6-deoxy-D-glucose => dtdprham c DTDP-4-dehydro-beta-L-rhamnose  (cytosol)
   Genes: NP_217982

284. nad c+6hch1eccoa c⇌5.0h c+nadh c+6occhcoa c, EC 1.1.1.368
   6hch1eccoa c 6-Hydroxycyclohex-1-ene-1-carboxyl-CoA + nad c Nicotinamide adenine dinucleotide <=> 5 h c H+ + nadh c Nicotinamide adenine dinucleotide - reduced + 6occhcoa c 6-oxocyclohex-1-ene-1-carboxyl-CoA  (cytosol)
   Genes: NP_216775

285. egmeACP c+h c+nadph c→gmeACP c+nadp c, EC 1.3.1.10
   h c H+ + nadph c Nicotinamide adenine dinucleotide phosphate - reduced + egmeACP c Enoylglutaryl-[acyl-carrier protein] methyl ester => nadp c Nicotinamide adenine dinucleotide phosphate + gmeACP c Glutaryl-[acyl-carrier protein] methyl ester  (cytosol)
   Genes: NP_216000

286. 3oocoa c+h c+nadh c⇌3hocoa c+nad c, EC 1.1.1.211, 1.1.1.35
   h c H+ + nadh c Nicotinamide adenine dinucleotide - reduced + 3oocoa c 3-Oxooctanoyl-CoA <=> nad c Nicotinamide adenine dinucleotide + 3hocoa c (S)-3-Hydroxyoctanoyl-CoA  (cytosol)
   Genes: NP_214982 or YP_177829

287. 3hocoa c⇌h2o c+oc2coa c, EC 4.2.1.17, 4.2.1.74
   3hocoa c (S)-3-Hydroxyoctanoyl-CoA <=> oc2coa c Trans-Oct-2-enoyl-CoA + h2o c H2O H2O  (cytosol)
   Genes: NP_215988 or NP_215420 or NP_215486 or NP_218033 or NP_214736 or NP_217555 or NP_218291 or NP_217195 or NP_217002 or NP_215586 or NP_215658 or NP_215062 or NP_215657 or YP_177745 or NP_218067

288. h2o c+nad c+histda c→2.0h c+his L c+nadh c
   nad c Nicotinamide adenine dinucleotide + h2o c H2O H2O + histda c L-histidinal => 2 h c H+ + nadh c Nicotinamide adenine dinucleotide - reduced + his L c L-Histidine  (cytosol)
   Genes: NP_216115

289. atp c+h c+co1dam c→pppi c+adcobdam c, EC 2.5.1.17
   co1dam c Cob(I)yrinate a,c diamide + h c H+ + atp c ATP C10H12N5O13P3 => pppi c Inorganic triphosphate + adcobdam c Adenosyl cobyrinate diamide  (cytosol)
   Genes: YP_177908

290. atp c+cbl1 c+h c⇌adocbl c+pppi c, EC 2.5.1.17
   h c H+ + cbl1 c Cob(I)alamin + atp c ATP C10H12N5O13P3 <=> adocbl c Adenosylcobalamin + pppi c Inorganic triphosphate  (cytosol)
   Genes: YP_177908

291. air c+atp c+co2 c+h2o c⇌adp c+2.0h c+pi c+5ca1rpi c
   co2 c CO2 CO2 + air c 5-amino-1-(5-phospho-D-ribosyl)imidazole + atp c ATP C10H12N5O13P3 + h2o c H2O H2O <=> pi c Phosphate + adp c ADP C10H12N5O10P2 + 2 h c H+ + 5ca1rpi c 5-Carboxyamino-1-(5-phospho-D-ribosyl)imidazole  (cytosol)
   Genes: NP_217793

292. 5ca1rpi c⇌5aizc c
   5ca1rpi c 5-Carboxyamino-1-(5-phospho-D-ribosyl)imidazole <=> 5aizc c 5-amino-1-(5-phospho-D-ribosyl)imidazole-4-carboxylate  (cytosol)
   Genes: NP_217792

293. 5aizc c+asp L c+atp c→25aics c+adp c+h c+pi c, EC 6.3.2.6
   5aizc c 5-amino-1-(5-phospho-D-ribosyl)imidazole-4-carboxylate + asp L c L-Aspartate + atp c ATP C10H12N5O13P3 => pi c Phosphate + adp c ADP C10H12N5O10P2 + h c H+ + 25aics c (S)-2-[5-Amino-1-(5-phospho-D-ribosyl)imidazole-4-carboxamido]succinate  (cytosol)
   Genes: NP_215294

294. 25aics c⇌aicar c+fum c, EC 4.3.2.2
   25aics c (S)-2-[5-Amino-1-(5-phospho-D-ribosyl)imidazole-4-carboxamido]succinate <=> aicar c 5-Amino-1-(5-Phospho-D-ribosyl)imidazole-4-carboxamide + fum c Fumarate  (cytosol)
   Genes: NP_215291

295. 10fthf c+aicar c⇌fprica c+thf c, EC 2.1.2.3
   aicar c 5-Amino-1-(5-Phospho-D-ribosyl)imidazole-4-carboxamide + 10fthf c 10-Formyltetrahydrofolate <=> thf c 5,6,7,8-Tetrahydrofolate + fprica c 5-Formamido-1-(5-phospho-D-ribosyl)imidazole-4-carboxamide  (cytosol)
   Genes: NP_215472

296. h2o c+imp c⇌fprica c, EC 3.5.4.10, 2.1.2.3
   imp c IMP C10H11N4O8P + h2o c H2O H2O <=> fprica c 5-Formamido-1-(5-phospho-D-ribosyl)imidazole-4-carboxamide  (cytosol)
   Genes: NP_215472

297. thf c+alpro c→mlthf c+nh4 c+dhlpro c, EC 2.1.2.10
   alpro c S Aminomethyldihydrolipoylprotein CH6NS2X + thf c 5,6,7,8-Tetrahydrofolate => dhlpro c Dihydrolipolprotein H2S2X + mlthf c 5,10-Methylenetetrahydrofolate + nh4 c Ammonium  (cytosol)
   Genes: NP_216727

298. ser L c+thf c⇌gly c+h2o c+mlthf c, EC 2.1.2.1
   thf c 5,6,7,8-Tetrahydrofolate + ser L c L-Serine <=> gly c Glycine + mlthf c 5,10-Methylenetetrahydrofolate + h2o c H2O H2O  (cytosol)
   Genes: YP_177787 or NP_214584

299. gly c+h c+lprot c→co2 c+samprot c
   lprot c Lipoylprotein + h c H+ + gly c Glycine => co2 c CO2 CO2 + samprot c S-Aminomethyldihydrolipoylprotein  (cytosol)

300. thf c+samprot c→mlthf c+nh3 c+dhlprot c
   thf c 5,6,7,8-Tetrahydrofolate + samprot c S-Aminomethyldihydrolipoylprotein => dhlprot c Dihydrolipolprotein + mlthf c 5,10-Methylenetetrahydrofolate + nh3 c Ammonia  (cytosol)
   Genes: NP_216727

301. nad c+dhlprot c⇌h c+nadh c+lprot c
   dhlprot c Dihydrolipolprotein + nad c Nicotinamide adenine dinucleotide <=> lprot c Lipoylprotein + h c H+ + nadh c Nicotinamide adenine dinucleotide - reduced  (cytosol)
   Genes: NP_216727

302. h c+nadh c+toctd2eACP c→nad c+ocdcaACP c, EC 1.3.1.9
   h c H+ + nadh c Nicotinamide adenine dinucleotide - reduced + toctd2eACP c Trans-octadec-2-enoyl-[acyl-carrier protein] => nad c Nicotinamide adenine dinucleotide + ocdcaACP c Octadecanoyl-ACP (n-C18:0ACP)  (cytosol)
   Genes: NP_216000

303. asp L c+nad c→2.0h c+iasp c+nadh c, EC 1.4.1.21
   nad c Nicotinamide adenine dinucleotide + asp L c L-Aspartate => 2 h c H+ + nadh c Nicotinamide adenine dinucleotide - reduced + iasp c Iminoaspartate  (cytosol)
   Genes: NP_214762 or NP_216111 or NP_217835 or NP_216068

304. glx c+2.0h c+nadh c+nh3 c→gly c+h2o c+nad c
   2 h c H+ + nadh c Nicotinamide adenine dinucleotide - reduced + glx c Glyoxylate + nh3 c Ammonia => gly c Glycine + nad c Nicotinamide adenine dinucleotide + h2o c H2O H2O  (cytosol)
   Genes: NP_214669 or NP_217296

305. gly c+o2 c→h2o2 c+imgly c
   gly c Glycine + o2 c O2 O2 => h2o2 c Hydrogen peroxide + imgly c Iminoglycine  (cytosol)
   Genes: NP_214929

306. dxyl5p c+thissh c+imgly c→h c+2.0h2o c+this c+2c4mthzep c
   thissh c Thiamine biosynthesis intermediate 5 + dxyl5p c 1-deoxy-D-xylulose 5-phosphate + imgly c Iminoglycine => h c H+ + this c Thiamine biosynthesis intermediate 1 + 2c4mthzep c 2-[(2R,5Z)-2-Carboxy-4-methylthiazol-5(2H)-ylidene]ethyl phosphate + 2 h2o c H2O H2O  (cytosol)
   Genes: NP_214931

307. 4.0h c+uppg3 c→4.0co2 c+cpppg3 c, EC 4.1.1.37
   4 h c H+ + uppg3 c Uroporphyrinogen III => 4 co2 c CO2 CO2 + cpppg3 c Coproporphyrinogen III  (cytosol)
   Genes: NP_217194

308. 2.0amet c+cpppg3 c→2.0co2 c+2.0dad 5 c+2.0met L c+pppg9 c, EC 1.3.98.3, 1.3.99.22
   cpppg3 c Coproporphyrinogen III + 2 amet c S-Adenosyl-L-methionine => 2 co2 c CO2 CO2 + 2 met L c L-Methionine + 2 dad 5 c 5'-Deoxyadenosine + pppg9 c Protoporphyrinogen IX  (cytosol)
   Genes: NP_216904

309. atp c+h2o c+met L c→amet c+pi c+ppi c, EC 2.5.1.6
   met L c L-Methionine + atp c ATP C10H12N5O13P3 + h2o c H2O H2O => pi c Phosphate + ppi c Diphosphate + amet c S-Adenosyl-L-methionine  (cytosol)
   Genes: NP_215908

310. 8aonn c+amet c⇌amob c+dann c, EC 2.6.1.62
   8aonn c 8-Amino-7-oxononanoate + amet c S-Adenosyl-L-methionine <=> dann c 7,8-Diaminononanoate + amob c S-Adenosyl-4-methylthio-2-oxobutanoate  (cytosol)
   Genes: NP_216171 or NP_216084 or NP_217105 or NP_217846

311. 2fe2s c+amet c+dtbt c→2fe1s c+btn c+dad 5 c+h c+met L c
   2fe2s c [2Fe-2S] iron-sulfur cluster + dtbt c Dethiobiotin + amet c S-Adenosyl-L-methionine => h c H+ + btn c Biotin + met L c L-Methionine + 2fe1s c [2Fe-1S] desulfurated iron-sulfur cluster + dad 5 c 5'-Deoxyadenosine  (cytosol)
   Genes: NP_216105

312. h c+nadph c+4hthdp c→h2o c+nadp c+thdp c
   h c H+ + nadph c Nicotinamide adenine dinucleotide phosphate - reduced + 4hthdp c (2S,4S)-4-Hydroxy-2,3,4,5-tetrahydrodipicolinate => thdp c 2,3,4,5-Tetrahydrodipicolinate + nadp c Nicotinamide adenine dinucleotide phosphate + h2o c H2O H2O  (cytosol)
   Genes: NP_217289

313. 2.0glx c+h c→2h3oppan c+co2 c, EC 4.1.1.47
   h c H+ + 2 glx c Glyoxylate => co2 c CO2 CO2 + 2h3oppan c 2-Hydroxy-3-oxopropanoate  (cytosol)
   Genes: NP_214632 or NP_216336 or YP_177917 or NP_217987

314. h c+nadph c+tddec2eACP c→ddcaACP c+nadp c, EC 2.3.1.86
   h c H+ + nadph c Nicotinamide adenine dinucleotide phosphate - reduced + tddec2eACP c Trans-Dodec-2-enoyl-[acyl-carrier protein] => nadp c Nicotinamide adenine dinucleotide phosphate + ddcaACP c Dodecanoyl-ACP (n-C12:0ACP)  (cytosol)
   Genes: NP_216000

315. ddcaACP c+h c+malACP c→3omrsACP c+ACP c+co2 c, EC 2.3.1.86
   h c H+ + malACP c Malonyl-[acyl-carrier protein] + ddcaACP c Dodecanoyl-ACP (n-C12:0ACP) => co2 c CO2 CO2 + ACP c Acyl carrier protein + 3omrsACP c 3-Oxotetradecanoyl-[acyl-carrier protein]  (cytosol)
   Genes: NP_216761 or NP_216762 or NP_216898 or NP_215696 or NP_217463 or NP_215047

316. 1pyr5c c+2.0h c+nadph c→nadp c+pro L c, EC 1.5.1.2
   2 h c H+ + nadph c Nicotinamide adenine dinucleotide phosphate - reduced + 1pyr5c c 1-Pyrroline-5-carboxylate => pro L c L-Proline + nadp c Nicotinamide adenine dinucleotide phosphate  (cytosol)
   Genes: NP_215014

317. atp c+pro L c+trnapro c→amp c+ppi c+protrna c, EC 6.1.1.15
   trnapro c TRNA(Pro) + pro L c L-Proline + atp c ATP C10H12N5O13P3 => amp c AMP C10H12N5O7P + protrna c L-Prolyl-tRNA(Pro) + ppi c Diphosphate  (cytosol)
   Genes: NP_217361

318. histd c+nad c⇌h c+nadh c+histda c
   histd c L-Histidinol + nad c Nicotinamide adenine dinucleotide <=> h c H+ + nadh c Nicotinamide adenine dinucleotide - reduced + histda c L-histidinal  (cytosol)
   Genes: NP_216115

319. nad c+udpgalur c⇌2.0h c+nadh c+udpglcur c
   nad c Nicotinamide adenine dinucleotide + udpgalur c UDPgalacturonate <=> 2 h c H+ + nadh c Nicotinamide adenine dinucleotide - reduced + udpglcur c UDP-D-glucuronate  (cytosol)
   Genes: NP_215015 or YP_178015

320. atp c+coa c+h c+hdec c→amp c+ppi c+palmcoa c
   h c H+ + hdec_c_Hexadecanoic acid + atp c ATP C10H12N5O13P3 + coa c Coenzyme A => amp c AMP C10H12N5O7P + palmcoa c Palmitoyl-CoA + ppi c Diphosphate  (cytosol)
   Genes: NP_216703

321. atp c+fmn c+h c→fad c+ppi c, EC 2.7.7.2
   h c H+ + fmn c FMN C17H19N4O9P + atp c ATP C10H12N5O13P3 => fad c Flavin adenine dinucleotide oxidized + ppi c Diphosphate  (cytosol)
   Genes: NP_217302

322. h c+malACP c+tdeACP c→3ocpalm9eACP c+ACP c+co2 c, EC 2.3.1.41
   h c H+ + malACP c Malonyl-[acyl-carrier protein] + tdeACP c Cis-tetradec-7-enoyl-[acyl-carrier protein] (n-C14:1) => 3ocpalm9eACP c 3-oxo-cis-palm-9-eoyl-[acyl-carrier protein] + co2 c CO2 CO2 + ACP c Acyl carrier protein  (cytosol)
   Genes: NP_216761 or NP_216762 or NP_216898 or NP_215696 or NP_217463 or NP_215047

323. 3ocpalm9eACP c+h c+nadph c→3hcpalm9eACP c+nadp c, EC 1.1.1.100
   h c H+ + nadph c Nicotinamide adenine dinucleotide phosphate - reduced + 3ocpalm9eACP c 3-oxo-cis-palm-9-eoyl-[acyl-carrier protein] => 3hcpalm9eACP c (R)-3-hydroxy-cis-palm-9-eoyl-[acyl-carrier protein] + nadp c Nicotinamide adenine dinucleotide phosphate  (cytosol)
   Genes: NP_217373 or NP_218019 or NP_215999 or NP_215442 or NP_218047 or NP_215201 or YP_177905 or NP_215283 or NP_216230 or NP_215660 or NP_215866 or NP_216457 or NP_216444 or NP_218065 or NP_218076 or NP_218066 or NP_214662 or NP_217266 or NP_216518

324. cys L c+h c+nadph c→ala L c+h2s c+nadp c
   h c H+ + nadph c Nicotinamide adenine dinucleotide phosphate - reduced + cys L c L-Cysteine => nadp c Nicotinamide adenine dinucleotide phosphate + ala L c L-Alanine + h2s c Hydrogen sulfide  (cytosol)
   Genes: NP_215980

325. ala L c+pimACP c→8aonn c+ACP c+co2 c, EC 2.3.1.47
   pimACP c Pimeloyl-[acyl-carrier protein] + ala L c L-Alanine => 8aonn c 8-Amino-7-oxononanoate + co2 c CO2 CO2 + ACP c Acyl carrier protein  (cytosol)
   Genes: YP_177822

326. ala L c+h c+pmcoa c⇌8aonn c+co2 c+coa c, EC 2.3.1.47
   pmcoa c Pimeloyl-CoA + h c H+ + ala L c L-Alanine <=> 8aonn c 8-Amino-7-oxononanoate + co2 c CO2 CO2 + coa c Coenzyme A  (cytosol)
   Genes: YP_177822

327. coa c+adhlam c⇌accoa c+dhlam c, EC 2.3.1.12, 2.3.1.168
   adhlam c S-Acetyldihydrolipoamide + coa c Coenzyme A <=> accoa c Acetyl-CoA + dhlam_c_Dihydrolipoamide C8H17NOS2  (cytosol)
   Genes: NP_217011

328. accoa c+hxcoa c⇌3oocoa c+coa c, EC 2.3.1.9
   accoa c Acetyl-CoA + hxcoa c Hexanoyl-CoA (n-C6:0CoA) <=> 3oocoa c 3-Oxooctanoyl-CoA + coa c Coenzyme A  (cytosol)
   Genes: NP_218073 or NP_218063 or NP_215374 or NP_215839 or NP_214757 or NP_215590

329. atp c+coa c+succ c⇌adp c+pi c+succoa c, EC 6.2.1.5
   succ c Succinate + atp c ATP C10H12N5O13P3 + coa c Coenzyme A <=> pi c Phosphate + adp c ADP C10H12N5O10P2 + succoa c Succinyl-CoA  (cytosol)

330. 5mta c+pi c→ade c+5mdr1p c, EC 2.4.2.28
   pi c Phosphate + 5mta c 5-Methylthioadenosine => ade c Adenine + 5mdr1p c 5-Methylthio-5-deoxy-D-ribose 1-phosphate  (cytosol)
   Genes: NP_215049

331. pep c+skm5p c⇌3psme c+pi c, EC 2.5.1.19
   skm5p c Shikimate 5-phosphate + pep c Phosphoenolpyruvate <=> pi c Phosphate + 3psme c 5-O-(1-Carboxyvinyl)-3-phosphoshikimate  (cytosol)
   Genes: NP_217744

332. 3psme c→chor c+pi c, EC 4.2.3.5
   3psme c 5-O-(1-Carboxyvinyl)-3-phosphoshikimate => pi c Phosphate + chor c Chorismate  (cytosol)
   Genes: NP_217056

333. chor c+gln L c→anth c+glu L c+h c+pyr c, EC 4.1.3.27
   chor c Chorismate + gln L c L-Glutamine => anth c Anthranilate + h c H+ + glu L c L-Glutamate + pyr c Pyruvate  (cytosol)

334. anth c+prpp c→ppi c+pran c, EC 2.4.2.18
   anth c Anthranilate + prpp c 5-Phospho-alpha-D-ribose 1-diphosphate => pran c N-(5-Phospho-D-ribosyl)anthranilate + ppi c Diphosphate  (cytosol)
   Genes: NP_216708

335. glu L c+2kmb c→akg c+met L c, EC 2.6.1.57, 2.6.1.5
   glu L c L-Glutamate + 2kmb c 2-keto-4-methylthiobutyrate => akg c 2-Oxoglutarate + met L c L-Methionine  (cytosol)
   Genes: NP_218082 or NP_215373 or NP_215694

336. akg c+e4hglu c→glu L c+4h2oglt c, EC 2.6.1.23
   akg c 2-Oxoglutarate + e4hglu c L erythro 4 Hydroxyglutamate C5H8NO5 => glu L c L-Glutamate + 4h2oglt c 4 Hydroxy 2 oxoglutarate C5H4O6  (cytosol)
   Genes: NP_218082 or NP_214851 or NP_215373

337. glu L c+udpLa4o c⇌akg c+udpLa4n c, EC 2.6.1.87
   glu L c L-Glutamate + udpLa4o c UDP-4-keto-pyranose <=> akg c 2-Oxoglutarate + udpLa4n c Uridine 5''-diphospho-{beta}-4-deoxy-4-amino-L-arabinose  (cytosol)
   Genes: NP_217919

338. akg c+gln L c+2.0h c+2.0fdxrd c→2.0glu L c+2.0fdxox c
   akg c 2-Oxoglutarate + 2 h c H+ + 2 fdxrd c Reduced ferredoxin + gln L c L-Glutamine => 2 fdxox c Oxidized ferredoxin + 2 glu L c L-Glutamate  (cytosol)
   Genes: NP_218376

339. glu L c+imacp c→akg c+hisp c, EC 2.6.1.9
   glu L c L-Glutamate + imacp c 3-(Imidazol-4-yl)-2-oxopropyl phosphate => akg c 2-Oxoglutarate + hisp c L-Histidinol phosphate  (cytosol)
   Genes: YP_177823 or NP_218289

340. akg c+gln L c+2.0h c+fdxr 42 c→2.0glu L c+fdxo 42 c
   akg c 2-Oxoglutarate + 2 h c H+ + fdxr 42 c Ferredoxin (reduced form 4:2) + gln L c L-Glutamine => fdxo 42 c Ferredoxin (oxidized form 4:2) + 2 glu L c L-Glutamate  (cytosol)
   Genes: NP_218376

341. atp c+glu L c+nh3 c→adp c+gln L c+pi c
   glu L c L-Glutamate + atp c ATP C10H12N5O13P3 + nh3 c Ammonia => pi c Phosphate + adp c ADP C10H12N5O10P2 + gln L c L-Glutamine  (cytosol)
   Genes: NP_216738 or NP_216736

342. asp L c+atp c+gln L c+h2o c→amp c+asn L c+glu L c+h c+ppi c, EC 6.3.5.4
   asp L c L-Aspartate + atp c ATP C10H12N5O13P3 + h2o c H2O H2O + gln L c L-Glutamine => amp c AMP C10H12N5O7P + h c H+ + glu L c L-Glutamate + asn L c L-Asparagine + ppi c Diphosphate  (cytosol)
   Genes: NP_216717

343. akg c+phe L c⇌glu L c+phpyr c, EC 2.6.1.57, 2.6.1.5, 2.6.1.1, 2.6.1.9
   akg c 2-Oxoglutarate + phe L c L-Phenylalanine <=> phpyr c Phenylpyruvate + glu L c L-Glutamate  (cytosol)
   Genes: NP_218082 or YP_177823 or NP_214851 or NP_215373 or NP_218289

344. acorn c+glu L c⇌acglu c+orn c, EC 2.3.1.35
   glu L c L-Glutamate + acorn c N2-Acetyl-L-ornithine <=> acglu c N-Acetyl-L-glutamate + orn c Ornithine  (cytosol)
   Genes: NP_216169

345. cbp c+orn c⇌citr L c+h c+pi c, EC 2.1.3.3
   orn c Ornithine + cbp c Carbamoyl phosphate <=> pi c Phosphate + h c H+ + citr L c L-Citrulline  (cytosol)
   Genes: NP_216172

346. asp L c+atp c+citr L c→amp c+argsuc c+h c+ppi c, EC 6.3.4.5
   citr L c L-Citrulline + asp L c L-Aspartate + atp c ATP C10H12N5O13P3 => amp c AMP C10H12N5O7P + argsuc c N(omega)-(L-Arginino)succinate + h c H+ + ppi c Diphosphate  (cytosol)
   Genes: NP_216174

347. argsuc c⇌arg L c+fum c, EC 4.3.2.1
   argsuc c N(omega)-(L-Arginino)succinate <=> arg L c L-Arginine + fum c Fumarate  (cytosol)
   Genes: NP_216175

348. arg L c+atp c+trnaarg c→amp c+argtrna c+ppi c, EC 6.1.1.19
   trnaarg c TRNA(Arg) + arg L c L-Arginine + atp c ATP C10H12N5O13P3 => amp c AMP C10H12N5O7P + argtrna c L-Arginyl-tRNA(Arg) + ppi c Diphosphate  (cytosol)
   Genes: NP_215808

349. dcamp c⇌amp c+fum c, EC 4.3.2.2
   dcamp c N6-(1,2-Dicarboxyethyl)-AMP <=> amp c AMP C10H12N5O7P + fum c Fumarate  (cytosol)
   Genes: NP_215291

350. dhor S c+fum c→orot c+succ c, EC 1.3.98.1
   fum c Fumarate + dhor S c (S)-Dihydroorotate => succ c Succinate + orot c Orotate C5H3N2O4  (cytosol)
   Genes: NP_216655

351. succoa c+bzsucc c⇌succ c+bzsuccoa c, EC 2.8.3.15
   succoa c Succinyl-CoA + bzsucc c Benzylsuccinate <=> succ c Succinate + bzsuccoa c Benzylsuccinyl-CoA  (cytosol)
   Genes: NP_217789

352. acac c+succoa c⇌aacoa c+succ c, EC 2.8.3.5
   succoa c Succinyl-CoA + acac c Acetoacetate <=> succ c Succinate + aacoa c Acetoacetyl-CoA  (cytosol)

353. 2.0accoa c⇌aacoa c+coa c, EC 2.3.1.9
   2 accoa c Acetyl-CoA <=> aacoa c Acetoacetyl-CoA + coa c Coenzyme A  (cytosol)
   Genes: NP_218073 or NP_218063 or NP_215374 or NP_215839 or NP_214757 or NP_215590

354. aacoa c+h c+nadh c⇌3hbcoa c+nad c, EC 1.1.1.35
   h c H+ + nadh c Nicotinamide adenine dinucleotide - reduced + aacoa c Acetoacetyl-CoA <=> 3hbcoa c (S)-3-Hydroxybutanoyl-CoA + nad c Nicotinamide adenine dinucleotide  (cytosol)
   Genes: NP_214982 or YP_177829

355. ala L c+h2o c+nad c→h c+nadh c+nh4 c+pyr c, EC 1.4.1.1
   nad c Nicotinamide adenine dinucleotide + ala L c L-Alanine + h2o c H2O H2O => h c H+ + nadh c Nicotinamide adenine dinucleotide - reduced + pyr c Pyruvate + nh4 c Ammonium  (cytosol)
   Genes: NP_217296

356. atp c+r5p c⇌amp c+h c+prpp c, EC 2.7.6.1
   r5p c Alpha-D-Ribose 5-phosphate + atp c ATP C10H12N5O13P3 <=> amp c AMP C10H12N5O7P + h c H+ + prpp c 5-Phospho-alpha-D-ribose 1-diphosphate  (cytosol)
   Genes: NP_215533

357. nad c+3hpimcoa c⇌h c+nadh c+3opimcoa c, EC 1.1.1.35, 1.1.1.259
   nad c Nicotinamide adenine dinucleotide + 3hpimcoa c 3-Hydroxypimelyl-CoA <=> h c H+ + nadh c Nicotinamide adenine dinucleotide - reduced + 3opimcoa c 3-Oxopimeloyl-CoA  (cytosol)
   Genes: NP_214982 or YP_177829

358. h c+2.0pyr c→alac S c+co2 c, EC 2.2.1.6
   h c H+ + 2 pyr c Pyruvate => co2 c CO2 CO2 + alac S c (S)-2-Acetolactate  (cytosol)

359. h c+nadph c+tpalm2eACP c→nadp c+palmACP c, EC 1.3.1.10
   h c H+ + nadph c Nicotinamide adenine dinucleotide phosphate - reduced + tpalm2eACP c Trans-Hexadec-2-enoyl-[acyl-carrier protein] => nadp c Nicotinamide adenine dinucleotide phosphate + palmACP c Palmitoyl-ACP (n-C16:0ACP)  (cytosol)
   Genes: NP_216000

360. h c+malACP c+palmACP c→3ooctdACP c+ACP c+co2 c, EC 2.3.1.41
   h c H+ + malACP c Malonyl-[acyl-carrier protein] + palmACP c Palmitoyl-ACP (n-C16:0ACP) => 3ooctdACP c 3-Oxooctadecanoyl-[acyl-carrier protein] + co2 c CO2 CO2 + ACP c Acyl carrier protein  (cytosol)
   Genes: NP_216761 or NP_216762 or NP_216898 or NP_215696 or NP_217463 or NP_215047

361. h c+nadh c+thex2eACP c→hexACP c+nad c
   h c H+ + nadh c Nicotinamide adenine dinucleotide - reduced + thex2eACP c Trans-Hex-2-enoyl-[acyl-carrier protein] => nad c Nicotinamide adenine dinucleotide + hexACP c Hexanoyl-ACP (n-C6:0ACP)  (cytosol)
   Genes: NP_216000

362. h c+hexACP c+malACP c→3ooctACP c+ACP c+co2 c, EC 2.3.1.86
   h c H+ + malACP c Malonyl-[acyl-carrier protein] + hexACP c Hexanoyl-ACP (n-C6:0ACP) => co2 c CO2 CO2 + ACP c Acyl carrier protein + 3ooctACP c 3-Oxooctanoyl-[acyl-carrier protein]  (cytosol)
   Genes: NP_216761 or NP_216762 or NP_216898 or NP_215696 or NP_217463 or NP_215047

363. h2o c+nad c+bamppald c→ala B c+2.0h c+nadh c
   bamppald c Beta-Aminopropion aldehyde + nad c Nicotinamide adenine dinucleotide + h2o c H2O H2O => ala B c Beta-Alanine + 2 h c H+ + nadh c Nicotinamide adenine dinucleotide - reduced  (cytosol)
   Genes: YP_177953 or NP_214972 or NP_214737 or NP_215282 or NP_214748 or NP_214661

364. ala B c+atp c+pant R c→amp c+h c+pnto R c+ppi c, EC 6.3.2.1
   ala B c Beta-Alanine + pant R c (R)-Pantoate + atp c ATP C10H12N5O13P3 => amp c AMP C10H12N5O7P + h c H+ + pnto R c (R)-Pantothenate + ppi c Diphosphate  (cytosol)
   Genes: NP_218119

365. h c+nadh c+tddec2eACP c→ddcaACP c+nad c
   h c H+ + nadh c Nicotinamide adenine dinucleotide - reduced + tddec2eACP c Trans-Dodec-2-enoyl-[acyl-carrier protein] => nad c Nicotinamide adenine dinucleotide + ddcaACP c Dodecanoyl-ACP (n-C12:0ACP)  (cytosol)
   Genes: NP_216000

366. h2o c+nad c+histdnl c→h c+his L c+nadh c
   histdnl c L-Histidinal + nad c Nicotinamide adenine dinucleotide + h2o c H2O H2O => h c H+ + nadh c Nicotinamide adenine dinucleotide - reduced + his L c L-Histidine  (cytosol)
   Genes: NP_216115

367. h c+ps141 c→co2 c+pe141 c
   h c H+ + ps141 c Phosphatidylserine (ditetradec-7-enoyl, n-C14:1) => co2 c CO2 CO2 + pe141 c Phosphatidylethanolamine (ditetradec-7-enoyl, n-C14:1)  (cytosol)
   Genes: NP_214951

368. gtp c+h c+man1p c→gdpmann c+ppi c, EC 2.7.7.13
   h c H+ + man1p c D-Mannose 1-phosphate + gtp c GTP C10H12N5O14P3 => ppi c Diphosphate + gdpmann c GDP-D-mannose  (cytosol)
   Genes: YP_177951

369. gdpmann c→gdpddman c+h2o c, EC 4.2.1.47
   gdpmann c GDP-D-mannose => gdpddman c GDP-4-dehydro-6-deoxy-D-mannose + h2o c H2O H2O  (cytosol)
   Genes: NP_214626 or NP_216027

370. gdpddman c→gdpofuc c
   gdpddman c GDP-4-dehydro-6-deoxy-D-mannose => gdpofuc c GDP-4-oxo-L-fucose  (cytosol)
   Genes: NP_216028